Bacteroides fragilis 638R (maitevs/proyecto_redes): Methionine and cysteine metabolism
Organism: Bacteroides fragilis 638R
7 reactions and 12 genes.
The model file names no subsystems; reactions are grouped by the subsystem or pathway that their identifiers have in BiGG, VMH, KEGG or MetaCyc, so a group may be only a fragment of its pathway.

1. Serine acetyltransferase (EC 2.3.1.30)
   Acetyl-CoA + L-serine => O-Acetylserine + CoA  (cytosol)
   Genes: 862962.26.peg.1110 or 862962.26.peg.1892 or 862962.26.peg.2896 or 862962.26.peg.4349 or 862962.26.peg.85

2. Cysteine synthase (Thiosulfate)
   O-Acetylserine + Reduced thioredoxin + Thiosulfate(2-) <=> Acetate + L-cysteine + H+ + Sulfite + Oxidized thioredoxin  (cytosol)
   Genes: 862962.26.peg.3405 or 862962.26.peg.4734

3. L-methionine-S-oxide reductase, reversible
   L-Methionine Sulfoxide + Reduced thioredoxin <=> H2O + L-methionine + Oxidized thioredoxin  (cytosol)
   Genes: 862962.26.peg.3532

4. L-Serine Ammonia-Lyase Ec:4.3.1.17
   L-serine => Ammonium + Pyruvate  (cytosol)
   Genes: 862962.26.peg.1298

5. S-adenosylhomocysteine nucleosidase reversible, EC 3.2.2.9
   S-Adenosyl-L-homocysteine + H2O <=> Adenine + S-Ribosyl-L-homocysteine  (cytosol)
   Genes: 862962.26.peg.3558 and 862962.26.peg.3558

6. Adenosylhomocysteinase
   S-Adenosyl-L-homocysteine + H2O <=> Adenosine + L-homocysteine  (cytosol)
   Genes: 862962.26.peg.4545

7. 5 methyltetrahydropteroyltriglutamate homocysteine S methyltransferase
   5-Methyltetrahydropteroyltri-L-glutamate + L-homocysteine => L-methionine + Tetrahydropteroyltri-L-glutamate  (cytosol)
   Genes: 862962.26.peg.2779